One subsystem of workspaceWorkingMsiModel25Aug (franciscozorrilla/Chalmers-iGEM2018), a genome-scale metabolic model of an organism or community that the file does not name: 61 reactions and 77 genes.

1. HMR_4670, EC 2.7.4.6
   ADP + dCTP <-> ATP + dCDP  (system)
   Genes: NME1-NME2 or NME1 or NME1-NME2 or NME3 or NME4 or NME5 or ENSG00000123009 or NME7 or NME6 or NME1 or NME2 or NME4

2. HMR_4512, EC 2.7.4.14
   ADP + dCDP <-> ATP + dCMP  (system)
   Genes: CMPK1

3. HMR_4510, EC 3.1.3.2, 3.1.3.5
   dCMP + H2O -> deoxycytidine + Pi  (system)
   Genes: ACPP or NT5C2 or NT5C1A or NT5C3A or NT5C or NT5E or NT5C3B or RBAK or NT5C1B or NT5M or ACP2

4. HMR_4513, EC 2.7.1.74
   ATP + deoxycytidine -> ADP + dCMP  (system)
   Genes: DCK

5. HMR_4514, EC 3.5.4.14, 3.5.4.5
   deoxycytidine + H2O -> deoxyuridine + NH3  (system)
   Genes: AICDA or CDA or AICDA

6. HMR_6623, EC 2.7.1.21
   deoxyuridine + dGTP -> dGDP + dUMP  (system)
   Genes: TK1 or TK2

7. HMR_5416, EC 1.17.4.1
   dGDP + H2O + mitooxidized thioredoxin -> GDP + mitothioredoxin  (system)
   Genes: RRM2B or TXN or RRM1 or RRM2

8. HMR_4642, EC 3.1.3.-
   dUMP + H2O -> deoxyuridine + Pi  (system)
   Genes: NT5C or NT5M

9. HMR_4644, EC 2.1.1.45
   5,10-methylene-THF + dUMP <-> dihydrofolate + dTMP  (system)
   Genes: TYMS

10. HMR_4056, EC 3.1.3.-, 3.1.3.35, 3.1.3.5
   dTMP + H2O -> Pi + thymidine  (system)
   Genes: ACPP or NT5C2 or NT5C1A or NT5C3A or NT5C or NT5E or NT5C3B or RBAK or NT5C1B or NT5M or NT5C

11. HMR_4485, EC 2.4.2.1, 2.4.2.4
   2-deoxy-D-ribose-1-phosphate + thymine <-> Pi + thymidine  (system)
   Genes: TYMP or PNP

12. HMR_4637, EC 2.7.4.12, 2.7.4.9
   ADP + dTDP <-> ATP + dTMP  (system)
   Genes: DTYMK

13. HMR_6612, EC 2.7.4.9
   dADP + dTDP <-> dATP + dTMP  (system)
   Genes: DTYMK

14. HMR_6614, EC 2.7.4.6
   dADP + dTTP <-> dATP + dTDP  (system)
   Genes: NME1-NME2 or NME3 or NME4 or NME5 or ENSG00000123009 or NME7 or NME6 or NME1 or NME2

15. HMR_4635, EC 2.7.4.6
   ADP + dTTP <-> ATP + dTDP  (system)
   Genes: NME1-NME2 or NME1 or NME1-NME2 or NME3 or NME4 or NME5 or ENSG00000123009 or NME7 or NME6 or NME1 or NME2 or NME4

16. HMR_6627, EC 2.7.1.40
   dTDP + PEP <-> dTTP + pyruvate  (system)
   Genes: PKM or PKLR

17. HMR_3793, EC 2.6.1.40
   2-methyl-3-oxopropanoate + alanine <-> D-3-amino-isobutanoate + pyruvate  (system)
   Genes: AGXT2

18. HMR_3931, EC 1.8.1.9
   H+ + NADPH + oxidized thioredoxin -> NADP+ + thioredoxin  (system)
   Genes: TXNRD2 or TXNRD3 or TXNRD1

19. HMR_6621, EC 1.17.4.1
   dUTP + H2O + oxidized thioredoxin <-> thioredoxin + UTP  (system)
   Genes: RRM2B or TXN or RRM1 or RRM2

20. HMR_4006, EC 2.7.4.6
   ADP + UTP <-> ATP + UDP  (system)
   Genes: NME1-NME2 or NME1 or NME1-NME2 or NME3 or NME4 or NME5 or ENSG00000123009 or NME7 or NME6 or NME1 or NME2 or NME4

21. HMR_4032, EC 6.3.4.2
   ATP + NH3 + UTP -> ADP + CTP + Pi  (system)
   Genes: CTPS2 or CTPS1

22. HMR_4028, EC 2.7.4.6
   ADP + CTP <-> ATP + CDP  (system)
   Genes: NME1-NME2 or NME1 or NME1-NME2 or NME3 or NME4 or NME5 or ENSG00000123009 or NME7 or NME6 or NME1 or NME2

23. HMR_4183, EC 3.6.1.5
   CDP + H2O -> CMP + Pi  (system)
   Genes: ENTPD1 or ENTPD3 or ENTPD8

24. HMR_4192, EC 3.6.1.5
   CTP + H2O -> CDP + Pi  (system)
   Genes: ENTPD1 or ENTPD3 or ENTPD8

25. HMR_4194, EC 6.3.4.2
   ATP + glutamine + H2O + UTP -> ADP + CTP + glutamate + Pi  (system)
   Genes: CTPS2 or CTPS1

26. HMR_4211, EC 3.6.1.19
   H2O + UTP -> PPi + UMP  (system)
   Genes: ITPA

27. HMR_3970, EC 3.1.3.5
   H2O + UMP -> Pi + uridine  (system)
   Genes: NT5E or NT5C3A or NT5C3A or NT5E or NT5M

28. HMR_3969, EC 2.7.1.48
   ITP + uridine -> IDP + UMP  (system)
   Genes: UCK1 or UCK2

29. HMR_4008, EC 2.7.4.14, 2.7.4.4
   ADP + UDP <-> ATP + UMP  (system)
   Genes: CMPK1 or CMPK2

30. HMR_4579, EC 2.4.2.3
   Pi + uridine <-> ribose-1-phosphate + uracil  (system)
   Genes: UPP2 or UPP1

31. HMR_4343, EC 2.4.2.9
   PRPP + uracil -> PPi + UMP  (system)
   Genes: UPRT

32. HMR_4345, EC 1.3.1.2
   5,6-Dihydrouracil + NADP+ <-> H+ + NADPH + uracil  (system)
   Genes: DPYD

33. HMR_7744, EC 4.2.1.70
   H2O + pseudouridine-5-phosphate <-> ribose-5-phosphate + uracil  (system)
   Genes: RPUSD4

34. HMR_5299, EC 2.7.1.48
   ATP + uridine -> ADP + UMP  (system)
   Genes: UCK1 or UCK2 or UCKL1

35. HMR_5352, EC 2.7.1.48
   dUTP + uridine -> dUDP + UMP  (system)
   Genes: UCK1 or UCK2 or UCKL1

36. HMR_4673, EC 2.7.4.6
   ADP + dUTP <-> ATP + dUDP  (system)
   Genes: NME1-NME2 or NME1 or NME1-NME2 or NME3 or NME4 or NME5 or ENSG00000123009 or NME7 or NME6 or NME1 or NME2

37. HMR_4675, EC 2.7.4.6
   ATP + dUDP -> ADP + dUTP  (system)
   Genes: NME1-NME2 or NME3 or NME4 or NME5 or ENSG00000123009 or NME7 or NME6 or NME1 or NME2

38. HMR_4643, EC 3.6.1.19, 3.6.1.23
   dUTP + H2O -> dUMP + PPi  (system)
   Genes: ITPA or DUT or DUT

39. HMR_4676, EC 2.7.1.48
   cytidine + dUTP -> CMP + dUDP  (system)
   Genes: UCK1 or UCK2 or UCKL1

40. HMR_4034, EC 6.3.5.5
   2 ATP + glutamine + H+ + H2O + HCO3- -> 2 ADP + carbamoyl-phosphate + glutamate + Pi  (system)
   Genes: CAD

41. HMR_4050, EC 2.1.3.2
   N-carbamoyl-L-aspartate + Pi <-> aspartate + carbamoyl-phosphate  (system)
   Genes: CAD

42. HMR_4036, EC 4.1.1.23
   orotidine-5-phosphate -> CO2 + UMP  (system)
   Genes: UMPS

43. HMR_4059, EC 3.6.1.5, 3.6.1.6
   H2O + UDP -> Pi + UMP  (system)
   Genes: CANT1 or ENTPD4 or ENTPD6 or ENTPD2 or ENTPD1 or ENTPD3 or CANT1 or ENTPD5 or ENTPD8 or ENTPD4 or ENTPD6

44. HMR_4127, EC 3.6.1.8, 3.6.1.9, 3.6.1.45
   H2O + UDP-glucose -> glucose-1-phosphate + UMP  (system)
   Genes: ENPP3 or NUDT14 or ENPP1

45. HMR_4177, EC 3.1.3.5
   CMP + H2O -> cytidine + Pi  (system)
   Genes: ACPP or NT5C2 or NT5C1A or NT5C3A or NT5C or NT5E or NT5C3B or RBAK or NT5C1B or NT5M or NT5E

46. HMR_4182, EC 2.7.1.-
   cytidine + GTP -> CMP + GDP  (system)
   Genes: FAM20B or FN3KRP or NOL9 or FN3K or FGGY

47. HMR_4580, EC 3.5.4.5
   cytidine + H2O -> NH3 + uridine  (system)
   Genes: AICDA or CDA or APOBEC4 or AICDA

48. HMR_4210, EC 2.7.1.40
   PEP + UDP -> pyruvate + UTP  (system)
   Genes: PKM or PKLR

49. HMR_4346, EC 3.5.2.2
   5,6-Dihydrouracil + H2O -> 3-ureidopropionate  (system)
   Genes: DPYSL2 or DPYSL3 or DPYS

50. HMR_4470, EC 1.3.1.2
   H+ + NADH + thymine -> dihydrothymine + NAD+  (system)
   Genes: DPYD

51. HMR_4736, EC 3.5.2.2
   dihydrothymine + H2O -> 3-ureidoisobutyrate  (system)
   Genes: DPYS

52. HMR_4819, EC 3.5.1.6
   3-ureidoisobutyrate + H2O -> CO2 + D-3-amino-isobutanoate + NH3  (system)
   Genes: UPB1

53. HMR_4472, EC 1.3.1.2
   H+ + NADPH + thymine -> dihydrothymine + NADP+  (system)
   Genes: DPYD

54. HMR_4577, EC 2.4.2.10
   orotidine-5-phosphate + PPi <-> orotate + PRPP  (system)
   Genes: UMPS

55. HMR_4575, EC 1.3.5.2, 1.3.1.14
   (S)-dihydroorotate + ubiquinone <-> orotate + ubiquinol  (system)
   Genes: DHODH

56. HMR_4608, EC 3.5.2.3
   (S)-dihydroorotate + H2O <-> N-carbamoyl-L-aspartate  (system)
   Genes: CAD

57. HMR_4672, EC 3.5.4.13
   dCTP + H2O -> dUTP + NH3  (system)

58. HMR_5415, EC 1.17.4.1
   dADP + H2O + mitooxidized thioredoxin -> ADP + mitothioredoxin  (system)
   Genes: RRM2B or TXN or RRM1 or RRM2

59. HMR_5417, EC 1.8.1.9
   H+ + mitooxidized thioredoxin + NADPH -> mitothioredoxin + NADP+  (system)
   Genes: TXNRD2 or TXNRD3 or TXNRD1

60. HMR_8072
   2-deoxy-D-ribose-1-phosphate + H2O -> deoxyribose + Pi  (system)

61. HMR_8637
   cytosine + H2O -> NH3 + uracil  (system)

Genes: NME1-NME2, NME1, NME3, NME4, NME5, ENSG00000123009, NME7, NME6, NME2, AGXT2, TXNRD2, TXNRD3, TXNRD1, UCK1, UCK2, NT5E, NT5C3A, NT5M, CMPK1, CMPK2, CTPS2, CTPS1, CAD, UMPS, ACPP, NT5C2, NT5C1A, NT5C, NT5C3B, RBAK, NT5C1B, CANT1, ENTPD4, ENTPD6, ENTPD2, ENTPD1, ENTPD3, ENTPD5, ENTPD8, ENPP3, NUDT14, ENPP1, FAM20B, FN3KRP, NOL9, FN3K, FGGY, PKM, PKLR, ITPA, UPRT, DPYD, DPYSL2, DPYSL3, DPYS, TYMP, PNP, ACP2, DCK, AICDA, CDA, UPP2, UPP1, APOBEC4, DHODH, DTYMK, DUT, TYMS, UCKL1, UPB1, RRM2B, TXN, RRM1, RRM2, TK1, TK2, RPUSD4

Subsystem: Pyrimidine metabolism